Fatty acid biosynthesis in Pseudomonas aeruginosa
Subsystem of Pseudomonas_aeruginosa_M37351_SEED_model (liaochen1988/Source_code_for_Pseudomonas_Metabolomics_Paper), a genome-scale metabolic model of Pseudomonas aeruginosa. It holds 23 reactions and 16 genes.
The model file names no subsystems; reactions are grouped by the subsystem or pathway that their identifiers have in BiGG, VMH, KEGG or MetaCyc, so a group may be only a fragment of its pathway.

- NADH + 2 H+ + (2E)-Dodecenoyl-[acp] → NAD + Dodecanoyl-ACP in the cytosol_0. Dodecanoyl acyl carrier protein malonyl CoA C acyltransferasedecarboxylating oxoacyl and enoyl reducing (EC 1.3.1.9, 2.3.1.86), encoded by fig|287.6623.peg.2899.
- Dodecanoyl-ACP + Malonyl-acyl-carrierprotein- → CO2 + 3-oxotetradecanoyl-acp + ACP in the cytosol_0. dodecanoyl acyl carrier protein malonyl acyl carrier protein C acyltransferase decarboxylating (EC 2.3.1.179, 2.3.1.180, 2.3.1.41), encoded by (fig|287.6623.peg.4793 and (fig|287.6623.peg.2374 or fig|287.6623.peg.4382)) or fig|287.6623.peg.2610.
- CoA + H+ + hexadecanoyl-acp ⇌ Palmitoyl-CoA + ACP in the cytosol_0. Acyl carrier protein acetyltransferase, encoded by fig|287.6623.peg.4386 or fig|287.6623.peg.276.
- H+ + Malonyl-CoA + ACP ⇌ CoA + Malonyl-acyl-carrierprotein- in the cytosol_0. Malonyl CoA acyl carrier protein S malonyltransferase (EC 2.3.1.39, 2.3.1.85, 2.3.1.86), encoded by fig|287.6623.peg.4386 or fig|287.6623.peg.276.
- Butyryl-ACP + Malonyl-acyl-carrierprotein- → CO2 + 3-Oxohexanoyl-[acp] + ACP in the cytosol_0. butyryl acyl carrier protein malonyl acyl carrier protein C acyltransferase decarboxylating (EC 2.3.1.179, 2.3.1.180, 2.3.1.41), encoded by (fig|287.6623.peg.4793 and (fig|287.6623.peg.2374 or fig|287.6623.peg.4382)) or fig|287.6623.peg.2610.
- H2O + Octanoyl-ACP ⇌ H+ + octanoate + ACP in the cytosol_0. fatty-acyl-ACP hydrolase (EC 3.1.2.-, 3.1.2.14), encoded by fig|287.6623.peg.5089.
- Acetyl-CoA + ACP ⇌ CoA + Acetyl-ACP in the cytosol_0. acetyl-CoA:[acyl-carrier-protein] S-acetyltransferase (EC 2.3.1.179, 2.3.1.180, 2.3.1.38), encoded by fig|287.6623.peg.4793 and (fig|287.6623.peg.4382 or fig|287.6623.peg.2374).
- Malonyl-acyl-carrierprotein- + Acetyl-ACP → CO2 + Acetoacetyl-ACP + ACP in the cytosol_0. Acyl acyl carrier protein malonyl acyl carrier protein C acyltransferase decarboxylating (EC 2.3.1.179, 2.3.1.180, 2.3.1.41), encoded by ((fig|287.6623.peg.2374 or fig|287.6623.peg.4382) and fig|287.6623.peg.4793) or fig|287.6623.peg.2610.
- H2O + Decanoyl-ACP ⇌ H+ + Decanoate + ACP in the cytosol_0. fatty-acyl-ACP hydrolase (EC 3.1.2.-, 3.1.2.14), encoded by fig|287.6623.peg.5089.
- H+ + Hexanoyl-ACP + Malonyl-acyl-carrierprotein- → CO2 + 3-oxooctanoyl-acp + ACP in the cytosol_0. hexanoyl acyl carrier protein malonyl acyl carrier protein C acyltransferase decarboxylating (EC 2.3.1.179, 2.3.1.180, 2.3.1.41), encoded by (fig|287.6623.peg.4793 and (fig|287.6623.peg.2374 or fig|287.6623.peg.4382)) or fig|287.6623.peg.2610.
- Decanoyl-ACP + Malonyl-acyl-carrierprotein- → CO2 + 3-oxododecanoyl-acp + ACP in the cytosol_0. Decanoyl acyl carrier protein malonyl acyl carrier protein C acyltransferase decarboxylating (EC 2.3.1.179, 2.3.1.180, 2.3.1.41), encoded by ((fig|287.6623.peg.2374 or fig|287.6623.peg.4382) and fig|287.6623.peg.4793) or fig|287.6623.peg.2610.
- Myristoyl-ACP + Malonyl-acyl-carrierprotein- → CO2 + 3-oxohexadecanoyl-acp + ACP in the cytosol_0. Tetradecanoyl acyl carrier protein malonyl acyl carrier protein C acyltransferase decarboxylating (EC 2.3.1.179, 2.3.1.180, 2.3.1.41), encoded by ((fig|287.6623.peg.4382 or fig|287.6623.peg.2374) and fig|287.6623.peg.4793) or fig|287.6623.peg.2610.
- Octanoyl-ACP + Malonyl-acyl-carrierprotein- → CO2 + 3-oxodecanoyl-acp + ACP in the cytosol_0. Octanoyl acyl carrier protein malonyl acyl carrier protein C acyltransferase decarboxylating (EC 2.3.1.179, 2.3.1.180, 2.3.1.41), encoded by ((fig|287.6623.peg.4382 or fig|287.6623.peg.2374) and fig|287.6623.peg.4793) or fig|287.6623.peg.2610.
- NADH + 2 H+ + (2E)-Decenoyl-[acp] → NAD + Decanoyl-ACP in the cytosol_0. Decanoyl acyl carrier protein malonyl CoA C acyltransferasedecarboxylating oxoacyl and enoyl reducing (EC 1.3.1.9, 2.3.1.86), encoded by fig|287.6623.peg.2899.
- NADH + 2 H+ + But-2-enoyl-[acyl-carrier protein] → NAD + Butyryl-ACP in the cytosol_0. Butyryl acyl carrier protein malonyl CoA C acyltransferasedecarboxylating oxoacyl and enoyl reducing (EC 1.3.1.9, 2.3.1.86), encoded by fig|287.6623.peg.2899.
- NADH + H+ + (2E)-Octadecenoyl-[acp] ⇌ NAD + Stearoyl-[acyl-carrier protein] in the cytosol_0. rxn07579 (EC 1.3.1.-, 1.3.1.9), encoded by fig|287.6623.peg.2899.
- NADH + H+ + (2E)-Octenoyl-[acp] → NAD + Octanoyl-ACP in the cytosol_0. Octanoyl acyl carrier protein malonyl CoA C acyltransferasedecarboxylating oxoacyl and enoyl reducing (EC 1.3.1.9, 2.3.1.86), encoded by fig|287.6623.peg.2899.
- ATP + CoA + Palmitate → PPi + AMP + H+ + Palmitoyl-CoA in the cytosol_0. Palmitate:CoA ligase (AMP-forming) (EC 6.2.1.3), encoded by (fig|287.6623.peg.4756 or fig|287.6623.peg.2618 or fig|287.6623.peg.4755 or fig|287.6623.peg.5366) or fig|287.6623.peg.3873.
- ATP + Acetyl-CoA + H2CO3 ⇌ ADP + Phosphate + H+ + Malonyl-CoA in the cytosol_0. Acetyl-CoA:carbon-dioxide ligase (ADP-forming) (EC 6.4.1.2), encoded by (fig|287.6623.peg.593 or fig|287.6623.peg.3491) or fig|287.6623.peg.592.
- NADH + H+ + (2E)-Hexadecenoyl-[acp] → NAD + hexadecanoyl-acp in the cytosol_0. Hexadecanoyl acyl carrier protein malonyl CoA C acyltransferasedecarboxylating oxoacyl and enoyl reducing (EC 1.3.1.9, 2.3.1.86), encoded by fig|287.6623.peg.2899.
- NAD + Myristoyl-ACP ⇌ NADH + 2 H+ + (2E)-Tetradecenoyl-[acp] in the cytosol_0. Tetradecanoyl acyl carrier protein malonyl CoA C acyltransferasedecarboxylating oxoacyl and enoyl reducing (EC 1.3.1.9, 2.3.1.86), encoded by fig|287.6623.peg.2899.
- H2O + (2E)-Tetradecenoyl-[acp] → HMA in the cytosol_0. (3R)-3-Hydroxypalmitoyl-[acyl-carrier-protein] hydro-lyase (EC 2.3.1.85, 2.3.1.86, 4.2.1.59), encoded by unknown gene.
- NADH + H+ + (2E)-Hexenoyl-[acp] → NAD + Hexanoyl-ACP in the cytosol_0. Hexanoyl acyl carrier protein malonyl CoA C acyltransferasedecarboxylating oxoacyl and enoyl reducing (EC 1.3.1.9, 2.3.1.86), encoded by fig|287.6623.peg.2899.